Riboflavin metabolism in an organism or community that the file does not name
Subsystem of SRR9206222.asm1 (Gibbons-Lab/2021_microbiome_course_data), a genome-scale metabolic model of an organism or community that the file does not name. It holds 3 reactions and 4 genes.
The model file names no subsystems; reactions are grouped by the subsystem or pathway that their identifiers have in BiGG, VMH, KEGG or MetaCyc, so a group may be only a fragment of its pathway.

reaction | equation | compartment | EC | gene rule | PMID
ACP1_FMN: Acid phosphatase (FMN) | FMN C17H19N4O9P + H2O -> Phosphate + Riboflavin C17H20N4O6 | cytosol | 3.1.3.102, 3.1.3.2 | k141_104_17 or k141_68_261 | -
GTPCII: GTP cyclohydrolase II | GTP + 3 H2O -> 2 5 Diamino 6 hydroxy 4 5 phosphoribosylamino pyrimidine + Formate + 2 H+ + Diphosphate | cytosol | - | k141_88_31 | -
DHPPDA: Diaminohydroxyphosphoribosylaminopyrimidine deaminase | 2 5 Diamino 6 hydroxy 4 5 phosphoribosylamino pyrimidine + H2O + H+ -> 5-Amino-6-(5'-phosphoribosylamino)uracil + Ammonium | cytosol | - | k141_83_109 | -